525371.3 (emmamglass/ProbioticsAndWomensHealth): Valine, leucine and isoleucine degradation
Organism: Pseudoroseomonas cervicalis ATCC 49957
18 reactions and 35 genes.
The model file names no subsystems; reactions are grouped by the subsystem or pathway that their identifiers have in BiGG, VMH, KEGG or MetaCyc, so a group may be only a fragment of its pathway.
Identifiers like dex:HWD60_13890 are KEGG genes, often of other species, which seem to stand in for this genome's matching genes.

1. (S)-3-Hydroxyisobutyryl-CoA hydro-lyase (rxn02949_c), EC 4.2.1.17
   Methacrylyl-CoA + H2O <=> (S)-3-Hydroxyisobutyryl-CoA  (cytosol)
   Genes: dex:HWD60_13890 or amv:ACMV_14970 or rmuc:FOB66_06635

2. Unsaturated Acyl-Coa Hydratase (rxn37861_c), EC 4.2.1.17
   2-methyl-3-hydroxy-butyryl-CoA <=> Tiglyl-CoA + H2O  (cytosol)
   Genes: dex:HWD60_13890 or amv:ACMV_14970 or rmuc:FOB66_06635

3. 3-Hydroxy-2-methylpropanoate:NAD+ oxidoreductase (rxn35544_c), EC 1.1.1.31, 1.1.1.35
   (2R)-3-hydroxy-2-methylpropanoate + NAD <=> (2S)-2-methyl-3-oxopropanoate + NADH + H+  (cytosol)
   Genes: bgg:CFK41_17100 or mmes:MMSR116_27400 or reh:H16_A1239 or satk:SA2016_0817 or acr:Acry_3405

4. Methylglutaconyl-Coa Hydratase (rxn32471_c), EC 4.2.1.18
   HMG-CoA <=> 3-Methylglutaconyl-CoA + H2O  (cytosol)
   Genes: ros:CTJ15_15085

5. Isovaleryl-Coa Dehydrogenase (rxn27956_c), EC 1.3.8.4, 1.3.99.10, 1.3.99.3
   Isovaleryl-CoA + FAD <=> FADH2 + Dimethylacryloyl-CoA  (cytosol)
   Genes: aol:S58_21410 or rgi:RGI145_21770 or rpa:RPA4798 or phr:C6569_16670 or rme:Rmet_5357 or moc:BB934_20045 or maqu:Maq22A_2p40405 or bme:BMEII0495 or rmuc:FOB66_02910 or fre:Franean1_4497 or ros:CTJ15_15075 or mpli:E1742_01165

6. Enoyl-Coa Hydratase, 3-Hydroxyisovaleryl-Coa Forming (rxn35541_c), EC 4.2.1.17
   Dimethylacryloyl-CoA + H2O <=> 3-Hydroxyisovaleryl-CoA  (cytosol)
   Genes: dex:HWD60_13890 or amv:ACMV_14970 or rmuc:FOB66_06635

7. Beta-Methylcrotonyl-Coa Carboxylase (rxn27997_c), EC 6.4.1.4
   ATP + H2CO3 + Dimethylacryloyl-CoA => ADP + Phosphate + H+ + 3-Methylglutaconyl-CoA  (cytosol)
   Genes: rgi:RGI145_16345 or rgi:RGI145_16335

8. Valine Transaminase (rxn38055_c), EC 2.6.1.42, 2.6.1.6
   L-Valine + 2-Oxoglutarate <=> L-Glutamate + 3-Methyl-2-oxobutanoate  (cytosol)
   Genes: ros:CTJ15_21620 or ros:CTJ15_22230

9. L-3-Amino-isobutanoate:2-oxoglutarate aminotransferase (rxn02926_c), EC 2.6.1.22
   2-Oxoglutarate + L-3-Amino-isobutyrate <=> 3-Oxo-2-methylpropanoate + L-Glutamate  (cytosol)
   Genes: abq:ABAZ39_20455

10. Isoleucine Transaminase (rxn38053_c), EC 2.6.1.42
   L-Isoleucine + 2-Oxoglutarate <=> L-Glutamate + 3MOP  (cytosol)
   Genes: ros:CTJ15_21620 or ros:CTJ15_22230

11. BRANCHED-CHAINAMINOTRANSFERLEU-RXN (rxn38054_c), EC 2.6.1.42, 2.6.1.6, 2.6.1.67
   L-Leucine + 2-Oxoglutarate <=> L-Glutamate + 4MOP  (cytosol)
   Genes: ros:CTJ15_21620 or ros:CTJ15_22230

12. 3-methyl-2-oxobutanoate dehydrogenase, 4-Methyl-2-oxopentanoate transforming (rxn35554_c), EC 1.2.4.4
   4MOP + TPP + H+ <=> 3-Methyl-1-hydroxybutyl-TPP + CO2  (cytosol)
   Genes: phm:PSMK_10410 or rbl:B6K69_17280

13. 3-methyl-2-oxobutanoate dehydrogenase, 3-Methyl-2-oxopentanoate transforming (rxn35553_c), EC 1.2.4.4
   TPP + H+ + 3MOP <=> 2-Methyl-1-hydroxybutyl-TPP + CO2  (cytosol)
   Genes: phm:PSMK_10410 or rbl:B6K69_17280

14. (S)-Methylmalonate semialdehyde:NAD+ oxidoreductase (rxn32720_c), EC 1.2.1.3
   H2O + NAD + 3-Oxo-2-methylpropanoate <=> NADH + 2 H+ + Methylmalonate  (cytosol)
   Genes: sals:SLNWT_0047 or rgi:RGI145_16255 or mrd:Mrad2831_4827 or svc:STVA_31420

15. L-Alanine:3-oxopropanoate aminotransferase (rxn02925_c), EC 2.6.1.18
   L-Alanine + 3-Oxo-2-methylpropanoate <=> L-3-Amino-isobutyrate + Pyruvate  (cytosol)
   Genes: lit:FPZ52_02010 or pstg:E8M01_06975

16. 3-methyl-2-oxobutanoate dehydrogenase (rxn35549_c), EC 1.2.4.4
   TPP + H+ + 3-Methyl-2-oxobutanoate <=> CO2 + 2-Methyl-1-hydroxypropyl-TPP  (cytosol)
   Genes: phm:PSMK_10410 or rbl:B6K69_17280

17. 3-methyl-2-oxobutanoate dehydrogenase, 2-Methyl-1-hydroxypropyl-ThPP transforming (rxn35551_c), EC 1.2.4.4
   2-Methyl-1-hydroxypropyl-TPP + Lipoamide <=> TPP + S-(2-Methylpropionyl)-dihydrolipoamide  (cytosol)
   Genes: phm:PSMK_10410 or rbl:B6K69_17280

18. Acetyl-Coa C-Acyltransferase (rxn33120_c), EC 2.3.1.16, 2.3.1.9
   2-Methylacetoacetyl-CoA + CoA <=> Acetyl-CoA + Propionyl-CoA  (cytosol)
   Genes: pla:Plav_2698

Genes: dex:HWD60_13890, amv:ACMV_14970, rmuc:FOB66_06635, bgg:CFK41_17100, mmes:MMSR116_27400, reh:H16_A1239, satk:SA2016_0817, acr:Acry_3405, abq:ABAZ39_20455, ros:CTJ15_15085, aol:S58_21410, rgi:RGI145_21770, rpa:RPA4798, phr:C6569_16670, rme:Rmet_5357, moc:BB934_20045, maqu:Maq22A_2p40405, bme:BMEII0495, rmuc:FOB66_02910, fre:Franean1_4497, ros:CTJ15_15075, mpli:E1742_01165, phm:PSMK_10410, rbl:B6K69_17280, sals:SLNWT_0047, rgi:RGI145_16255, mrd:Mrad2831_4827, svc:STVA_31420, ros:CTJ15_21620, ros:CTJ15_22230, pla:Plav_2698, lit:FPZ52_02010, pstg:E8M01_06975, rgi:RGI145_16345, rgi:RGI145_16335